Transport in Saccharomyces cerevisiae S288C (part 22 of 28)
Subsystem of ecYeast7 (DD-DeCaF/model), a genome-scale metabolic model of Saccharomyces cerevisiae S288C. It holds 4824 reactions and 133 genes.
The model file names no subsystems; reactions are grouped by the subsystem or pathway that their identifiers have in BiGG, VMH, KEGG or MetaCyc, so a group may be only a fragment of its pathway.

reaction | equation | compartment | EC | gene rule | PMID
r_3041No1 | 0.000155792 prot_P39105 [cytoplasm] + H2O [cell envelope] + phosphatidylcholine (1-18:1, 2-18:1) [cell envelope] => H+ [cell envelope] + 1-acylglycerophosphocholine (18:1) [cell envelope] + oleate [cell envelope] | several | - | - | -
r_3045No1 | 0.000155792 prot_P39105 [cytoplasm] + H2O [cell envelope] + 1-acylglycerophosphocholine (18:1) [cell envelope] => H+ [cell envelope] + sn-glycero-3-phosphocholine [cell envelope] + oleate [cell envelope] | several | - | - | -
r_3111No1 | 1.58912e-06 prot_P36126 [cytoplasm] + H2O [cell envelope] + phosphatidylcholine (1-18:1, 2-18:1) [cell envelope] => choline [cell envelope] + H+ [cell envelope] + phosphatidate (1-18:1, 2-18:1) [cell envelope] | several | - | - | -
r_3323No1 | 5.17277e-08 prot_P36165 [cytoplasm] + H2O [lipid particle] + phosphatidylcholine (1-18:1, 2-18:1) [lipid particle] => H+ [lipid particle] + oleate [lipid particle] + 1-acylglycerophosphocholine (18:1) [lipid particle] | several | - | - | -
r_2495No2 | pmet_r_2495 [cytoplasm] + 1.60565e-06 prot_P05375 [cytoplasm] => H+ [endoplasmic reticulum membrane] + S-adenosyl-L-homocysteine [endoplasmic reticulum membrane] + phosphatidyl-N-methylethanolamine (1-18:1, 2-18:1) [endoplasmic reticulum membrane] | several | - | - | -
arm_r_3053 | H2O [cell envelope] + phosphatidylethanolamine (1-18:1, 2-18:1) [cell envelope] => pmet_r_3053 [cytoplasm] | several | - | - | -
r_3053No1 | pmet_r_3053 [cytoplasm] + 0.000155792 prot_Q03674 [cytoplasm] => H+ [cell envelope] + oleate [cell envelope] + 1-acylglycerophosphoethanolamine (18:1) [cell envelope] | several | - | - | -
arm_r_3057 | H2O [cell envelope] + 1-acylglycerophosphoethanolamine (18:1) [cell envelope] => pmet_r_3057 [cytoplasm] | several | - | - | -
r_3057No1 | pmet_r_3057 [cytoplasm] + 0.000155792 prot_Q03674 [cytoplasm] => H+ [cell envelope] + oleate [cell envelope] + sn-glycero-3-phosphoethanolamine [cell envelope] | several | - | - | -
r_3057No2 | pmet_r_3057 [cytoplasm] + 0.000155792 prot_P39105 [cytoplasm] => H+ [cell envelope] + oleate [cell envelope] + sn-glycero-3-phosphoethanolamine [cell envelope] | several | - | - | -
r_3053No2 | pmet_r_3053 [cytoplasm] + 0.000155792 prot_P39105 [cytoplasm] => H+ [cell envelope] + oleate [cell envelope] + 1-acylglycerophosphoethanolamine (18:1) [cell envelope] | several | - | - | -
r_2479No1 | 4.87329e-07 prot_P53037 [cytoplasm] + H+ [golgi membrane] + phosphatidyl-L-serine (1-18:1, 2-18:1) [golgi membrane] => CO2 [golgi membrane] + phosphatidylethanolamine (1-18:1, 2-18:1) [golgi membrane] | several | - | - | -
r_2471No1 | 4.87329e-07 prot_P39006 [cytoplasm] + H+ [mitochondrial membrane] + phosphatidyl-L-serine (1-18:1, 2-18:1) [mitochondrial membrane] => CO2 [mitochondrial membrane] + phosphatidylethanolamine (1-18:1, 2-18:1) [mitochondrial membrane] | several | - | - | -
r_2461No1 | 5.21159e-05 prot_P06197 [cytoplasm] + CDP-diacylglycerol (1-18:1, 2-18:1) [endoplasmic reticulum membrane] + myo-inositol [endoplasmic reticulum membrane] => H+ [endoplasmic reticulum membrane] + CMP [endoplasmic reticulum membrane] + 1-phosphatidyl-1D-myo-inositol (1-18:1, 2-18:1) [endoplasmic reticulum membrane] | several | - | - | -
1-phosphatidyl-1D-myo-inositol (1-18:1, 2-18:1) transport, ER membrane-Golgi membrane | 1-phosphatidyl-1D-myo-inositol (1-18:1, 2-18:1) [endoplasmic reticulum membrane] => 1-phosphatidyl-1D-myo-inositol (1-18:1, 2-18:1) [golgi membrane] | several | - | - | -
1-phosphatidyl-1D-myo-inositol (1-18:1, 2-18:1) transport, ER membrane-Golgi membrane (reversible) | 1-phosphatidyl-1D-myo-inositol (1-18:1, 2-18:1) [golgi membrane] => 1-phosphatidyl-1D-myo-inositol (1-18:1, 2-18:1) [endoplasmic reticulum membrane] | several | - | - | -
1-phosphatidyl-1D-myo-inositol (1-18:1, 2-18:1) transport, ER membrane-vacuolar membrane | 1-phosphatidyl-1D-myo-inositol (1-18:1, 2-18:1) [endoplasmic reticulum membrane] => 1-phosphatidyl-1D-myo-inositol (1-18:1, 2-18:1) [vacuolar membrane] | several | - | - | -
1-phosphatidyl-1D-myo-inositol (1-18:1, 2-18:1) transport, ER membrane-vacuolar membrane (reversible) | 1-phosphatidyl-1D-myo-inositol (1-18:1, 2-18:1) [vacuolar membrane] => 1-phosphatidyl-1D-myo-inositol (1-18:1, 2-18:1) [endoplasmic reticulum membrane] | several | - | - | -
1-phosphatidyl-1D-myo-inositol (1-18:1, 2-18:1) transport, ER membrane-cell envelope | 1-phosphatidyl-1D-myo-inositol (1-18:1, 2-18:1) [endoplasmic reticulum membrane] => 1-phosphatidyl-1D-myo-inositol (1-18:1, 2-18:1) [cell envelope] | several | - | - | -
1-phosphatidyl-1D-myo-inositol (1-18:1, 2-18:1) transport, ER membrane-cell envelope (reversible) | 1-phosphatidyl-1D-myo-inositol (1-18:1, 2-18:1) [cell envelope] => 1-phosphatidyl-1D-myo-inositol (1-18:1, 2-18:1) [endoplasmic reticulum membrane] | several | - | - | -
1-phosphatidyl-1D-myo-inositol (1-18:1, 2-18:1) transport, ER membrane-nucleus | 1-phosphatidyl-1D-myo-inositol (1-18:1, 2-18:1) [endoplasmic reticulum membrane] => 1-phosphatidyl-1D-myo-inositol (1-18:1, 2-18:1) [nucleus] | several | - | - | -
1-phosphatidyl-1D-myo-inositol (1-18:1, 2-18:1) transport, ER membrane-nucleus (reversible) | 1-phosphatidyl-1D-myo-inositol (1-18:1, 2-18:1) [nucleus] => 1-phosphatidyl-1D-myo-inositol (1-18:1, 2-18:1) [endoplasmic reticulum membrane] | several | - | - | -
1-phosphatidyl-1D-myo-inositol (1-18:1, 2-18:1) transport, cytoplasm-ER membrane (reversible) | 1-phosphatidyl-1D-myo-inositol (1-18:1, 2-18:1) [endoplasmic reticulum membrane] => 1-phosphatidyl-1D-myo-inositol (1-18:1, 2-18:1) [cytoplasm] | several | - | - | -
1-phosphatidyl-1D-myo-inositol (1-18:1, 2-18:1) transport, cytoplasm-ER membrane | 1-phosphatidyl-1D-myo-inositol (1-18:1, 2-18:1) [cytoplasm] => 1-phosphatidyl-1D-myo-inositol (1-18:1, 2-18:1) [endoplasmic reticulum membrane] | several | - | - | -
r_2851No1 | 0.000100281 prot_P39104 [cytoplasm] + ATP [nucleus] + 1-phosphatidyl-1D-myo-inositol (1-18:1, 2-18:1) [nucleus] => ADP [nucleus] + H+ [nucleus] + 1-phosphatidyl-1D-myo-inositol 4-phosphate (1-18:1, 2-18:1) [nucleus] | several | - | - | -
r_2867No1 | 4.9781e-06 prot_P38994 [cytoplasm] + ATP [nucleus] + 1-phosphatidyl-1D-myo-inositol 4-phosphate (1-18:1, 2-18:1) [nucleus] => ADP [nucleus] + H+ [nucleus] + 1-phosphatidyl-1D-myo-inositol 4,5-bisphosphate (1-18:1, 2-18:1) [nucleus] | several | - | - | -
1-phosphatidyl-1D-myo-inositol 4,5-bisphosphate (1-18:1, 2-18:1) transport, nucleus-cytoplasm | 1-phosphatidyl-1D-myo-inositol 4,5-bisphosphate (1-18:1, 2-18:1) [nucleus] => 1-phosphatidyl-1D-myo-inositol 4,5-bisphosphate (1-18:1, 2-18:1) [cytoplasm] | several | - | - | -
1-phosphatidyl-1D-myo-inositol 4,5-bisphosphate (1-18:1, 2-18:1) transport, cell envelope-cytoplasm (reversible) | 1-phosphatidyl-1D-myo-inositol 4,5-bisphosphate (1-18:1, 2-18:1) [cytoplasm] => 1-phosphatidyl-1D-myo-inositol 4,5-bisphosphate (1-18:1, 2-18:1) [cell envelope] | several | - | - | -
1-phosphatidyl-1D-myo-inositol 4,5-bisphosphate (1-18:1, 2-18:1) transport, cell envelope-cytoplasm | 1-phosphatidyl-1D-myo-inositol 4,5-bisphosphate (1-18:1, 2-18:1) [cell envelope] => 1-phosphatidyl-1D-myo-inositol 4,5-bisphosphate (1-18:1, 2-18:1) [cytoplasm] | several | - | - | -
1-phosphatidyl-1D-myo-inositol 4,5-bisphosphate (1-18:1, 2-18:1) transport, nucleus-cytoplasm (reversible) | 1-phosphatidyl-1D-myo-inositol 4,5-bisphosphate (1-18:1, 2-18:1) [cytoplasm] => 1-phosphatidyl-1D-myo-inositol 4,5-bisphosphate (1-18:1, 2-18:1) [nucleus] | several | - | - | -
r_3097No1 | 6.31313e-08 prot_P32383 [cytoplasm] + H2O [nucleus] + 1-phosphatidyl-1D-myo-inositol 4,5-bisphosphate (1-18:1, 2-18:1) [nucleus] => 1D-myo-inositol 1,4,5-trisphosphate [nucleus] + H+ [nucleus] + diglyceride (1-18:1, 2-18:1) [nucleus] | several | - | - | -
diglyceride (1-18:1, 2-18:1) transport, nucleus-cytoplasm | diglyceride (1-18:1, 2-18:1) [nucleus] => diglyceride (1-18:1, 2-18:1) [cytoplasm] | several | - | - | -
diglyceride (1-18:1, 2-18:1) transport, nucleus-cytoplasm (reversible) | diglyceride (1-18:1, 2-18:1) [cytoplasm] => diglyceride (1-18:1, 2-18:1) [nucleus] | several | - | - | -
1-phosphatidyl-1D-myo-inositol 4,5-bisphosphate (1-18:1, 2-18:1) transport, cell envelope-ER membrane | 1-phosphatidyl-1D-myo-inositol 4,5-bisphosphate (1-18:1, 2-18:1) [cell envelope] => 1-phosphatidyl-1D-myo-inositol 4,5-bisphosphate (1-18:1, 2-18:1) [endoplasmic reticulum membrane] | several | - | - | -
1-phosphatidyl-1D-myo-inositol 4,5-bisphosphate (1-18:1, 2-18:1) transport, cell envelope-ER membrane (reversible) | 1-phosphatidyl-1D-myo-inositol 4,5-bisphosphate (1-18:1, 2-18:1) [endoplasmic reticulum membrane] => 1-phosphatidyl-1D-myo-inositol 4,5-bisphosphate (1-18:1, 2-18:1) [cell envelope] | several | - | - | -
arm_r_3199 | 1-phosphatidyl-1D-myo-inositol 4,5-bisphosphate (1-18:1, 2-18:1) [cell envelope] + H2O [cell envelope] => pmet_r_3199 [cytoplasm] | several | - | - | -
r_3199No1 | pmet_r_3199 [cytoplasm] + 2.52525e-05 prot_P40559 [cytoplasm] => 1-phosphatidyl-1D-myo-inositol 4-phosphate (1-18:1, 2-18:1) [cell envelope] + phosphate [cell envelope] | several | - | - | -
1-phosphatidyl-1D-myo-inositol 4-phosphate (1-18:1, 2-18:1) transport, cell envelope-cytoplasm | 1-phosphatidyl-1D-myo-inositol 4-phosphate (1-18:1, 2-18:1) [cell envelope] => 1-phosphatidyl-1D-myo-inositol 4-phosphate (1-18:1, 2-18:1) [cytoplasm] | several | - | - | -
1-phosphatidyl-1D-myo-inositol 4-phosphate (1-18:1, 2-18:1) transport, cell envelope-cytoplasm (reversible) | 1-phosphatidyl-1D-myo-inositol 4-phosphate (1-18:1, 2-18:1) [cytoplasm] => 1-phosphatidyl-1D-myo-inositol 4-phosphate (1-18:1, 2-18:1) [cell envelope] | several | - | - | -
1-phosphatidyl-1D-myo-inositol 4-phosphate (1-18:1, 2-18:1) transport, cell envelope-ER membrane | 1-phosphatidyl-1D-myo-inositol 4-phosphate (1-18:1, 2-18:1) [cell envelope] => 1-phosphatidyl-1D-myo-inositol 4-phosphate (1-18:1, 2-18:1) [endoplasmic reticulum membrane] | several | - | - | -
1-phosphatidyl-1D-myo-inositol 4-phosphate (1-18:1, 2-18:1) transport, cell envelope-ER membrane (reversible) | 1-phosphatidyl-1D-myo-inositol 4-phosphate (1-18:1, 2-18:1) [endoplasmic reticulum membrane] => 1-phosphatidyl-1D-myo-inositol 4-phosphate (1-18:1, 2-18:1) [cell envelope] | several | - | - | -
r_2875No1 | 4.9781e-06 prot_P38994 [cytoplasm] + ATP [cell envelope] + 1-phosphatidyl-1D-myo-inositol 4-phosphate (1-18:1, 2-18:1) [cell envelope] => H+ [cell envelope] + ADP [cell envelope] + 1-phosphatidyl-1D-myo-inositol 4,5-bisphosphate (1-18:1, 2-18:1) [cell envelope] | several | - | - | -
arm_r_3151 | 1-phosphatidyl-1D-myo-inositol 4-phosphate (1-18:1, 2-18:1) [cell envelope] + H2O [cell envelope] => pmet_r_3151 [cytoplasm] | several | - | - | -
r_3151No1 | pmet_r_3151 [cytoplasm] + 2.52525e-05 prot_P50942 [cytoplasm] => 1-phosphatidyl-1D-myo-inositol (1-18:1, 2-18:1) [cell envelope] + phosphate [cell envelope] | several | - | - | -
arm_r_2827 | ATP [cell envelope] + 1-phosphatidyl-1D-myo-inositol (1-18:1, 2-18:1) [cell envelope] => pmet_r_2827 [cytoplasm] | several | - | - | -
r_2827No1 | pmet_r_2827 [cytoplasm] + 0.000100281 prot_P42951 [cytoplasm] => H+ [cell envelope] + ADP [cell envelope] + 1-phosphatidyl-1D-myo-inositol 4-phosphate (1-18:1, 2-18:1) [cell envelope] | several | - | - | -
r_2827No2 | pmet_r_2827 [cytoplasm] + 0.000100281 prot_P37297 [cytoplasm] => H+ [cell envelope] + ADP [cell envelope] + 1-phosphatidyl-1D-myo-inositol 4-phosphate (1-18:1, 2-18:1) [cell envelope] | several | - | - | -
r_3077No1 | 0.000155792 prot_Q08108 [cytoplasm] + 1-phosphatidyl-1D-myo-inositol (1-18:1, 2-18:1) [cell envelope] + H2O [cell envelope] => H+ [cell envelope] + oleate [cell envelope] + 1-acylglycerophosphoinositol (18:1) [cell envelope] | several | - | - | -
r_3081No1 | 0.000155792 prot_Q08108 [cytoplasm] + H2O [cell envelope] + 1-acylglycerophosphoinositol (18:1) [cell envelope] => H+ [cell envelope] + oleate [cell envelope] + 1-(sn-glycero-3-phospho)-1D-myo-inositol [cell envelope] | several | - | - | -
r_3151No2 | pmet_r_3151 [cytoplasm] + 2.52525e-05 prot_Q12271 [cytoplasm] => 1-phosphatidyl-1D-myo-inositol (1-18:1, 2-18:1) [cell envelope] + phosphate [cell envelope] | several | - | - | -
r_3167No1 | 3.33467e-07 prot_P32368 [cytoplasm] + H2O [endoplasmic reticulum membrane] + 1-phosphatidyl-1D-myo-inositol 4-phosphate (1-18:1, 2-18:1) [endoplasmic reticulum membrane] => phosphate [endoplasmic reticulum membrane] + 1-phosphatidyl-1D-myo-inositol (1-18:1, 2-18:1) [endoplasmic reticulum membrane] | several | - | - | -
r_3199No2 | pmet_r_3199 [cytoplasm] + 2.52525e-05 prot_P50942 [cytoplasm] => 1-phosphatidyl-1D-myo-inositol 4-phosphate (1-18:1, 2-18:1) [cell envelope] + phosphate [cell envelope] | several | - | - | -
r_3199No3 | pmet_r_3199 [cytoplasm] + 2.52525e-05 prot_Q12271 [cytoplasm] => 1-phosphatidyl-1D-myo-inositol 4-phosphate (1-18:1, 2-18:1) [cell envelope] + phosphate [cell envelope] | several | - | - | -
r_3215No1 | 2.52525e-05 prot_Q08227 [cytoplasm] + H2O [endoplasmic reticulum membrane] + 1-phosphatidyl-1D-myo-inositol 4,5-bisphosphate (1-18:1, 2-18:1) [endoplasmic reticulum membrane] => phosphate [endoplasmic reticulum membrane] + 1-phosphatidyl-1D-myo-inositol 4-phosphate (1-18:1, 2-18:1) [endoplasmic reticulum membrane] | several | - | - | -
r_2835No1 | 0.000100281 prot_P42951 [cytoplasm] + ATP [vacuolar membrane] + 1-phosphatidyl-1D-myo-inositol (1-18:1, 2-18:1) [vacuolar membrane] => H+ [vacuolar membrane] + ADP [vacuolar membrane] + 1-phosphatidyl-1D-myo-inositol 4-phosphate (1-18:1, 2-18:1) [vacuolar membrane] | several | - | - | -
r_2859No1 | 1.73611 prot_P22219 [cytoplasm] + 1.73611 prot_P22543 [cytoplasm] + ATP [vacuolar membrane] + 1-phosphatidyl-1D-myo-inositol (1-18:1, 2-18:1) [vacuolar membrane] => H+ [vacuolar membrane] + ADP [vacuolar membrane] + 1-phosphatidyl-1D-myo-inositol 3-phosphate (1-18:1, 2-18:1) [vacuolar membrane] | several | - | - | -
1-phosphatidyl-1D-myo-inositol 3-phosphate (1-18:1, 2-18:1) transport, vacuolar membrane-ER membrane | 1-phosphatidyl-1D-myo-inositol 3-phosphate (1-18:1, 2-18:1) [vacuolar membrane] => 1-phosphatidyl-1D-myo-inositol 3-phosphate (1-18:1, 2-18:1) [endoplasmic reticulum membrane] | several | - | - | -
1-phosphatidyl-1D-myo-inositol 3-phosphate (1-18:1, 2-18:1) transport, vacuolar membrane-ER membrane (reversible) | 1-phosphatidyl-1D-myo-inositol 3-phosphate (1-18:1, 2-18:1) [endoplasmic reticulum membrane] => 1-phosphatidyl-1D-myo-inositol 3-phosphate (1-18:1, 2-18:1) [vacuolar membrane] | several | - | - | -
1-phosphatidyl-1D-myo-inositol 3-phosphate (1-18:1, 2-18:1) transport, vacuolar membrane-Golgi membrane | 1-phosphatidyl-1D-myo-inositol 3-phosphate (1-18:1, 2-18:1) [vacuolar membrane] => 1-phosphatidyl-1D-myo-inositol 3-phosphate (1-18:1, 2-18:1) [golgi membrane] | several | - | - | -
1-phosphatidyl-1D-myo-inositol 3-phosphate (1-18:1, 2-18:1) transport, vacuolar membrane-Golgi membrane (reversible) | 1-phosphatidyl-1D-myo-inositol 3-phosphate (1-18:1, 2-18:1) [golgi membrane] => 1-phosphatidyl-1D-myo-inositol 3-phosphate (1-18:1, 2-18:1) [vacuolar membrane] | several | - | - | -
r_2883No1 | 4.9781e-06 prot_P34756 [cytoplasm] + ATP [vacuolar membrane] + 1-phosphatidyl-1D-myo-inositol 3-phosphate (1-18:1, 2-18:1) [vacuolar membrane] => H+ [vacuolar membrane] + ADP [vacuolar membrane] + 1-phosphatidyl-1D-myo-inositol 3,5-bisphosphate (1-18:1, 2-18:1) [vacuolar membrane] | several | - | - | -
1-phosphatidyl-1D-myo-inositol 3,5-bisphosphate (1-18:1, 2-18:1) transport, vacuolar membrane-cytoplasm | 1-phosphatidyl-1D-myo-inositol 3,5-bisphosphate (1-18:1, 2-18:1) [vacuolar membrane] => 1-phosphatidyl-1D-myo-inositol 3,5-bisphosphate (1-18:1, 2-18:1) [cytoplasm] | several | - | - | -
1-phosphatidyl-1D-myo-inositol 3,5-bisphosphate (1-18:1, 2-18:1) transport, vacuolar membrane-cytoplasm (reversible) | 1-phosphatidyl-1D-myo-inositol 3,5-bisphosphate (1-18:1, 2-18:1) [cytoplasm] => 1-phosphatidyl-1D-myo-inositol 3,5-bisphosphate (1-18:1, 2-18:1) [vacuolar membrane] | several | - | - | -
1-phosphatidyl-1D-myo-inositol 3,5-bisphosphate (1-18:1, 2-18:1) transport, vacuolar membrane-cell envelope | 1-phosphatidyl-1D-myo-inositol 3,5-bisphosphate (1-18:1, 2-18:1) [vacuolar membrane] => 1-phosphatidyl-1D-myo-inositol 3,5-bisphosphate (1-18:1, 2-18:1) [cell envelope] | several | - | - | -
1-phosphatidyl-1D-myo-inositol 3,5-bisphosphate (1-18:1, 2-18:1) transport, vacuolar membrane-cell envelope (reversible) | 1-phosphatidyl-1D-myo-inositol 3,5-bisphosphate (1-18:1, 2-18:1) [cell envelope] => 1-phosphatidyl-1D-myo-inositol 3,5-bisphosphate (1-18:1, 2-18:1) [vacuolar membrane] | several | - | - | -
r_3223No1 | 3.33467e-07 prot_P42837 [cytoplasm] + 3.33467e-07 prot_Q06708 [cytoplasm] + H2O [vacuolar membrane] + 1-phosphatidyl-1D-myo-inositol 3,5-bisphosphate (1-18:1, 2-18:1) [vacuolar membrane] => phosphate [vacuolar membrane] + 1-phosphatidyl-1D-myo-inositol 3-phosphate (1-18:1, 2-18:1) [vacuolar membrane] | several | - | - | -
arm_r_3183 | H2O [cell envelope] + 1-phosphatidyl-1D-myo-inositol 3,5-bisphosphate (1-18:1, 2-18:1) [cell envelope] => pmet_r_3183 [cytoplasm] | several | - | - | -
r_3183No1 | pmet_r_3183 [cytoplasm] + 2.52525e-05 prot_P50942 [cytoplasm] => phosphate [cell envelope] + 1-phosphatidyl-1D-myo-inositol 3-phosphate (1-18:1, 2-18:1) [cell envelope] | several | - | - | -
arm_r_3119 | H2O [cell envelope] + 1-phosphatidyl-1D-myo-inositol 3-phosphate (1-18:1, 2-18:1) [cell envelope] => pmet_r_3119 [cytoplasm] | several | - | - | -
r_3119No1 | pmet_r_3119 [cytoplasm] + 2.52525e-05 prot_P50942 [cytoplasm] => 1-phosphatidyl-1D-myo-inositol (1-18:1, 2-18:1) [cell envelope] + phosphate [cell envelope] | several | - | - | -
r_3119No2 | pmet_r_3119 [cytoplasm] + 2.52525e-05 prot_Q12271 [cytoplasm] => 1-phosphatidyl-1D-myo-inositol (1-18:1, 2-18:1) [cell envelope] + phosphate [cell envelope] | several | - | - | -
r_3183No2 | pmet_r_3183 [cytoplasm] + 2.52525e-05 prot_Q12271 [cytoplasm] => phosphate [cell envelope] + 1-phosphatidyl-1D-myo-inositol 3-phosphate (1-18:1, 2-18:1) [cell envelope] | several | - | - | -
r_3143No1 | 3.33467e-07 prot_P32368 [cytoplasm] + H2O [golgi membrane] + 1-phosphatidyl-1D-myo-inositol 3-phosphate (1-18:1, 2-18:1) [golgi membrane] => phosphate [golgi membrane] + 1-phosphatidyl-1D-myo-inositol (1-18:1, 2-18:1) [golgi membrane] | several | - | - | -
r_2843No1 | 0.000100281 prot_P39104 [cytoplasm] + 0.000100281 prot_Q06389 [cytoplasm] + ATP [golgi membrane] + 1-phosphatidyl-1D-myo-inositol (1-18:1, 2-18:1) [golgi membrane] => H+ [golgi membrane] + ADP [golgi membrane] + 1-phosphatidyl-1D-myo-inositol 4-phosphate (1-18:1, 2-18:1) [golgi membrane] | several | - | - | -
r_3175No1 | 3.33467e-07 prot_P32368 [cytoplasm] + H2O [golgi membrane] + 1-phosphatidyl-1D-myo-inositol 4-phosphate (1-18:1, 2-18:1) [golgi membrane] => phosphate [golgi membrane] + 1-phosphatidyl-1D-myo-inositol (1-18:1, 2-18:1) [golgi membrane] | several | - | - | -
r_3427No1 | 2.81436e-07 prot_P38954 [cytoplasm] + mannosylinositol phosphorylceramide D (C26) [golgi] + 1-phosphatidyl-1D-myo-inositol (1-18:1, 2-18:1) [golgi membrane] => inositol phosphomannosylinositol phosphoceramide D (C26) [golgi] + diglyceride (1-18:1, 2-18:1) [golgi membrane] | several | - | - | -
r_3443No1 | 2.81436e-07 prot_P36107 [cytoplasm] + 2.81436e-07 prot_Q06346 [cytoplasm] + ceramide-1 (C26) [golgi] + 1-phosphatidyl-1D-myo-inositol (1-18:1, 2-18:1) [golgi membrane] => inositol-P-ceramide A (C26) [golgi] + diglyceride (1-18:1, 2-18:1) [golgi membrane] | several | - | - | -
r_3475No1 | 2.81436e-07 prot_P36107 [cytoplasm] + 2.81436e-07 prot_Q06346 [cytoplasm] + ceramide-2 (C26) [golgi] + 1-phosphatidyl-1D-myo-inositol (1-18:1, 2-18:1) [golgi membrane] => inositol-P-ceramide B (C26) [golgi] + diglyceride (1-18:1, 2-18:1) [golgi membrane] | several | - | - | -
r_3491No1 | 2.81436e-07 prot_P36107 [cytoplasm] + 2.81436e-07 prot_Q06346 [cytoplasm] + ceramide-3 (C26) [golgi] + 1-phosphatidyl-1D-myo-inositol (1-18:1, 2-18:1) [golgi membrane] => inositol-P-ceramide C (C26) [golgi] + diglyceride (1-18:1, 2-18:1) [golgi membrane] | several | - | - | -
r_3507No1 | 2.81436e-07 prot_P36107 [cytoplasm] + 2.81436e-07 prot_Q06346 [cytoplasm] + ceramide-4 (C26) [golgi] + 1-phosphatidyl-1D-myo-inositol (1-18:1, 2-18:1) [golgi membrane] => inositol-P-ceramide D (C26) [golgi] + diglyceride (1-18:1, 2-18:1) [golgi membrane] | several | - | - | -
r_3135No1 | 3.33467e-07 prot_P32368 [cytoplasm] + H2O [endoplasmic reticulum membrane] + 1-phosphatidyl-1D-myo-inositol 3-phosphate (1-18:1, 2-18:1) [endoplasmic reticulum membrane] => phosphate [endoplasmic reticulum membrane] + 1-phosphatidyl-1D-myo-inositol (1-18:1, 2-18:1) [endoplasmic reticulum membrane] | several | - | - | -
r_2439_REVNo1 | 3.1141e-05 prot_P38221 [cytoplasm] + diphosphate [endoplasmic reticulum membrane] + CDP-diacylglycerol (1-18:1, 2-18:1) [endoplasmic reticulum membrane] => H+ [endoplasmic reticulum membrane] + phosphatidate (1-18:1, 2-18:1) [endoplasmic reticulum membrane] + CTP [endoplasmic reticulum membrane] | several | - | - | -
r_2399No2 | pmet_r_2399 [cytoplasm] + 2.01288e-05 prot_P53629 [cytoplasm] => CoA [endoplasmic reticulum membrane] + triglyceride (1-18:1, 2-18:1, 3-18:1) [endoplasmic reticulum membrane] | several | - | - | -
r_2399No3 | pmet_r_2399 [cytoplasm] + 2.01288e-05 prot_Q08650 [cytoplasm] => CoA [endoplasmic reticulum membrane] + triglyceride (1-18:1, 2-18:1, 3-18:1) [endoplasmic reticulum membrane] | several | - | - | -
r_2383No2 | pmet_r_2383 [cytoplasm] + 2.01288e-05 prot_P53629 [cytoplasm] => CoA [endoplasmic reticulum membrane] + triglyceride (1-18:1, 2-18:1, 3-16:1) [endoplasmic reticulum membrane] | several | - | - | -
r_2383No3 | pmet_r_2383 [cytoplasm] + 2.01288e-05 prot_Q08650 [cytoplasm] => CoA [endoplasmic reticulum membrane] + triglyceride (1-18:1, 2-18:1, 3-16:1) [endoplasmic reticulum membrane] | several | - | - | -
r_3294No2 | pmet_r_3294 [cytoplasm] + 5.17277e-08 prot_P36165 [cytoplasm] => H+ [lipid particle] + stearate [lipid particle] + diglyceride (1-18:1, 2-18:1) [lipid particle] | several | - | - | -
r_3294No3 | pmet_r_3294 [cytoplasm] + 5.17277e-08 prot_P40308 [cytoplasm] => H+ [lipid particle] + stearate [lipid particle] + diglyceride (1-18:1, 2-18:1) [lipid particle] | several | - | - | -
r_3294No4 | pmet_r_3294 [cytoplasm] + 5.17277e-08 prot_Q12043 [cytoplasm] => H+ [lipid particle] + stearate [lipid particle] + diglyceride (1-18:1, 2-18:1) [lipid particle] | several | - | - | -
r_3293No2 | pmet_r_3293 [cytoplasm] + 5.17277e-08 prot_P36165 [cytoplasm] => H+ [lipid particle] + palmitoleate [lipid particle] + diglyceride (1-18:1, 2-18:1) [lipid particle] | several | - | - | -
r_3293No3 | pmet_r_3293 [cytoplasm] + 5.17277e-08 prot_P40308 [cytoplasm] => H+ [lipid particle] + palmitoleate [lipid particle] + diglyceride (1-18:1, 2-18:1) [lipid particle] | several | - | - | -
r_3293No4 | pmet_r_3293 [cytoplasm] + 5.17277e-08 prot_Q12043 [cytoplasm] => H+ [lipid particle] + palmitoleate [lipid particle] + diglyceride (1-18:1, 2-18:1) [lipid particle] | several | - | - | -
r_3292No2 | pmet_r_3292 [cytoplasm] + 5.17277e-08 prot_P36165 [cytoplasm] => H+ [lipid particle] + palmitate [lipid particle] + diglyceride (1-18:1, 2-18:1) [lipid particle] | several | - | - | -
r_3292No3 | pmet_r_3292 [cytoplasm] + 5.17277e-08 prot_P40308 [cytoplasm] => H+ [lipid particle] + palmitate [lipid particle] + diglyceride (1-18:1, 2-18:1) [lipid particle] | several | - | - | -
r_3292No4 | pmet_r_3292 [cytoplasm] + 5.17277e-08 prot_Q12043 [cytoplasm] => H+ [lipid particle] + palmitate [lipid particle] + diglyceride (1-18:1, 2-18:1) [lipid particle] | several | - | - | -
r_2375No2 | pmet_r_2375 [cytoplasm] + 0.000241546 prot_P53629 [cytoplasm] => CoA [endoplasmic reticulum membrane] + triglyceride (1-18:1, 2-18:1, 3-16:0) [endoplasmic reticulum membrane] | several | - | - | -
r_2375No3 | pmet_r_2375 [cytoplasm] + 0.000241546 prot_Q08650 [cytoplasm] => CoA [endoplasmic reticulum membrane] + triglyceride (1-18:1, 2-18:1, 3-16:0) [endoplasmic reticulum membrane] | several | - | - | -
r_2359No1 | 3.33467e-07 prot_Q05521 [cytoplasm] + H2O [vacuolar membrane] + phosphatidate (1-18:1, 2-18:1) [vacuolar membrane] => phosphate [vacuolar membrane] + diglyceride (1-18:1, 2-18:1) [vacuolar membrane] | several | - | - | -
r_2367No1 | 3.33467e-07 prot_Q04396 [cytoplasm] + H2O [golgi membrane] + phosphatidate (1-18:1, 2-18:1) [golgi membrane] => phosphate [golgi membrane] + diglyceride (1-18:1, 2-18:1) [golgi membrane] | several | - | - | -
r_2339No2 | pmet_r_2339 [cytoplasm] + 2.01288e-05 prot_Q08548 [cytoplasm] => CoA [endoplasmic reticulum membrane] + phosphatidate (1-18:1, 2-18:1) [endoplasmic reticulum membrane] | several | - | - | -
r_2198No2 | pmet_r_2198 [cytoplasm] + 0.00957854 prot_P30624 [cytoplasm] => stearoyl-CoA [endoplasmic reticulum membrane] + AMP [endoplasmic reticulum membrane] + diphosphate [endoplasmic reticulum membrane] | several | - | - | -
r_3035No1 | 0.000155792 prot_P39105 [cytoplasm] + H2O [cell envelope] + phosphatidylcholine (1-16:1, 2-16:1) [cell envelope] => H+ [cell envelope] + palmitoleate [cell envelope] + 1-acylglycerophosphocholine (16:1) [cell envelope] | several | - | - | -
r_3105No1 | 1.58912e-06 prot_P36126 [cytoplasm] + H2O [cell envelope] + phosphatidylcholine (1-16:1, 2-16:1) [cell envelope] => choline [cell envelope] + H+ [cell envelope] + phosphatidate (1-16:1, 2-16:1) [cell envelope] | several | - | - | -
r_3317No1 | 5.17277e-08 prot_P36165 [cytoplasm] + H2O [lipid particle] + phosphatidylcholine (1-16:1, 2-16:1) [lipid particle] => H+ [lipid particle] + palmitoleate [lipid particle] + 1-acylglycerophosphocholine (16:1) [lipid particle] | several | - | - | -
r_2489No2 | pmet_r_2489 [cytoplasm] + 1.60565e-06 prot_P05375 [cytoplasm] => H+ [endoplasmic reticulum membrane] + S-adenosyl-L-homocysteine [endoplasmic reticulum membrane] + phosphatidyl-N-methylethanolamine (1-16:1, 2-16:1) [endoplasmic reticulum membrane] | several | - | - | -
arm_r_3047 | H2O [cell envelope] + phosphatidylethanolamine (1-16:1, 2-16:1) [cell envelope] => pmet_r_3047 [cytoplasm] | several | - | - | -
r_3047No1 | pmet_r_3047 [cytoplasm] + 0.000155792 prot_Q03674 [cytoplasm] => H+ [cell envelope] + palmitoleate [cell envelope] + 1-acylglycerophosphoethanolamine (16:1) [cell envelope] | several | - | - | -
r_3047No2 | pmet_r_3047 [cytoplasm] + 0.000155792 prot_P39105 [cytoplasm] => H+ [cell envelope] + palmitoleate [cell envelope] + 1-acylglycerophosphoethanolamine (16:1) [cell envelope] | several | - | - | -
r_3325No1 | 5.17277e-08 prot_P36165 [cytoplasm] + H2O [lipid particle] + phosphatidylethanolamine (1-16:1, 2-16:1) [lipid particle] => H+ [lipid particle] + palmitoleate [lipid particle] + 1-acylglycerophosphoethanolamine (16:1) [lipid particle] | several | - | - | -
r_2354No1 | 3.33467e-07 prot_Q05521 [cytoplasm] + H2O [vacuolar membrane] + phosphatidate (1-16:1, 2-16:1) [vacuolar membrane] => phosphate [vacuolar membrane] + diglyceride (1-16:1, 2-16:1) [vacuolar membrane] | several | - | - | -
r_2362No1 | 3.33467e-07 prot_Q04396 [cytoplasm] + H2O [golgi membrane] + phosphatidate (1-16:1, 2-16:1) [golgi membrane] => phosphate [golgi membrane] + diglyceride (1-16:1, 2-16:1) [golgi membrane] | several | - | - | -
r_2394No2 | pmet_r_2394 [cytoplasm] + 2.01288e-05 prot_P53629 [cytoplasm] => CoA [endoplasmic reticulum membrane] + triglyceride (1-16:1, 2-16:1, 3-18:1) [endoplasmic reticulum membrane] | several | - | - | -
r_2394No3 | pmet_r_2394 [cytoplasm] + 2.01288e-05 prot_Q08650 [cytoplasm] => CoA [endoplasmic reticulum membrane] + triglyceride (1-16:1, 2-16:1, 3-18:1) [endoplasmic reticulum membrane] | several | - | - | -
r_2378No2 | pmet_r_2378 [cytoplasm] + 2.01288e-05 prot_P53629 [cytoplasm] => CoA [endoplasmic reticulum membrane] + triglyceride (1-16:1, 2-16:1, 3-16:1) [endoplasmic reticulum membrane] | several | - | - | -
r_2378No3 | pmet_r_2378 [cytoplasm] + 2.01288e-05 prot_Q08650 [cytoplasm] => CoA [endoplasmic reticulum membrane] + triglyceride (1-16:1, 2-16:1, 3-16:1) [endoplasmic reticulum membrane] | several | - | - | -
r_3270No2 | pmet_r_3270 [cytoplasm] + 5.17277e-08 prot_P36165 [cytoplasm] => H+ [lipid particle] + stearate [lipid particle] + diglyceride (1-16:1, 2-16:1) [lipid particle] | several | - | - | -
r_3270No3 | pmet_r_3270 [cytoplasm] + 5.17277e-08 prot_P40308 [cytoplasm] => H+ [lipid particle] + stearate [lipid particle] + diglyceride (1-16:1, 2-16:1) [lipid particle] | several | - | - | -
r_3270No4 | pmet_r_3270 [cytoplasm] + 5.17277e-08 prot_Q12043 [cytoplasm] => H+ [lipid particle] + stearate [lipid particle] + diglyceride (1-16:1, 2-16:1) [lipid particle] | several | - | - | -
r_3269No2 | pmet_r_3269 [cytoplasm] + 5.17277e-08 prot_P36165 [cytoplasm] => H+ [lipid particle] + palmitoleate [lipid particle] + diglyceride (1-16:1, 2-16:1) [lipid particle] | several | - | - | -
r_3269No3 | pmet_r_3269 [cytoplasm] + 5.17277e-08 prot_P40308 [cytoplasm] => H+ [lipid particle] + palmitoleate [lipid particle] + diglyceride (1-16:1, 2-16:1) [lipid particle] | several | - | - | -
r_3269No4 | pmet_r_3269 [cytoplasm] + 5.17277e-08 prot_Q12043 [cytoplasm] => H+ [lipid particle] + palmitoleate [lipid particle] + diglyceride (1-16:1, 2-16:1) [lipid particle] | several | - | - | -
r_3268No2 | pmet_r_3268 [cytoplasm] + 5.17277e-08 prot_P36165 [cytoplasm] => H+ [lipid particle] + palmitate [lipid particle] + diglyceride (1-16:1, 2-16:1) [lipid particle] | several | - | - | -
r_3268No3 | pmet_r_3268 [cytoplasm] + 5.17277e-08 prot_P40308 [cytoplasm] => H+ [lipid particle] + palmitate [lipid particle] + diglyceride (1-16:1, 2-16:1) [lipid particle] | several | - | - | -
r_3268No4 | pmet_r_3268 [cytoplasm] + 5.17277e-08 prot_Q12043 [cytoplasm] => H+ [lipid particle] + palmitate [lipid particle] + diglyceride (1-16:1, 2-16:1) [lipid particle] | several | - | - | -
r_2370No2 | pmet_r_2370 [cytoplasm] + 0.000241546 prot_P53629 [cytoplasm] => CoA [endoplasmic reticulum membrane] + triglyceride (1-16:1, 2-16:1, 3-16:0) [endoplasmic reticulum membrane] | several | - | - | -
r_2370No3 | pmet_r_2370 [cytoplasm] + 0.000241546 prot_Q08650 [cytoplasm] => CoA [endoplasmic reticulum membrane] + triglyceride (1-16:1, 2-16:1, 3-16:0) [endoplasmic reticulum membrane] | several | - | - | -
r_2528No2 | pmet_r_2528 [cytoplasm] + 5.21159e-05 prot_Q3E808 [cytoplasm] => H+ [endoplasmic reticulum membrane] + CMP [endoplasmic reticulum membrane] + phosphatidylcholine (1-16:0, 2-16:1) [endoplasmic reticulum membrane] | several | - | - | -
r_3034No1 | 0.000155792 prot_P39105 [cytoplasm] + phosphatidylcholine (1-16:0, 2-16:1) [cell envelope] + H2O [cell envelope] => H+ [cell envelope] + 1-acylglycerophosphocholine (16:0) [cell envelope] + palmitoleate [cell envelope] | several | - | - | -
r_3104No1 | 1.58912e-06 prot_P36126 [cytoplasm] + phosphatidylcholine (1-16:0, 2-16:1) [cell envelope] + H2O [cell envelope] => choline [cell envelope] + H+ [cell envelope] + phosphatidate (1-16:0, 2-16:1) [cell envelope] | several | - | - | -
r_3316No1 | 5.17277e-08 prot_P36165 [cytoplasm] + H2O [lipid particle] + phosphatidylcholine (1-16:0, 2-16:1) [lipid particle] => H+ [lipid particle] + palmitoleate [lipid particle] + 1-acylglycerophosphocholine (16:0) [lipid particle] | several | - | - | -
r_2488No2 | pmet_r_2488 [cytoplasm] + 1.60565e-06 prot_P05375 [cytoplasm] => H+ [endoplasmic reticulum membrane] + S-adenosyl-L-homocysteine [endoplasmic reticulum membrane] + phosphatidyl-N-methylethanolamine (1-16:0, 2-16:1) [endoplasmic reticulum membrane] | several | - | - | -
arm_r_3046 | H2O [cell envelope] + phosphatidylethanolamine (1-16:0, 2-16:1) [cell envelope] => pmet_r_3046 [cytoplasm] | several | - | - | -
r_3046No1 | pmet_r_3046 [cytoplasm] + 0.000155792 prot_Q03674 [cytoplasm] => H+ [cell envelope] + palmitoleate [cell envelope] + 1-acylglycerophosphoethanolamine (16:0) [cell envelope] | several | - | - | -
r_3046No2 | pmet_r_3046 [cytoplasm] + 0.000155792 prot_P39105 [cytoplasm] => H+ [cell envelope] + palmitoleate [cell envelope] + 1-acylglycerophosphoethanolamine (16:0) [cell envelope] | several | - | - | -
r_3324No1 | 5.17277e-08 prot_P36165 [cytoplasm] + H2O [lipid particle] + phosphatidylethanolamine (1-16:0, 2-16:1) [lipid particle] => H+ [lipid particle] + palmitoleate [lipid particle] + 1-acylglycerophosphoethanolamine (16:0) [lipid particle] | several | - | - | -
r_2352No1 | 3.33467e-07 prot_Q05521 [cytoplasm] + phosphatidate (1-16:0, 2-16:1) [vacuolar membrane] + H2O [vacuolar membrane] => phosphate [vacuolar membrane] + diglyceride (1-16:0, 2-16:1) [vacuolar membrane] | several | - | - | -
r_2360No1 | 3.33467e-07 prot_Q04396 [cytoplasm] + phosphatidate (1-16:0, 2-16:1) [golgi membrane] + H2O [golgi membrane] => phosphate [golgi membrane] + diglyceride (1-16:0, 2-16:1) [golgi membrane] | several | - | - | -
r_2392No2 | pmet_r_2392 [cytoplasm] + 2.01288e-05 prot_P53629 [cytoplasm] => CoA [endoplasmic reticulum membrane] + triglyceride (1-16:0, 2-16:1, 3-18:1) [endoplasmic reticulum membrane] | several | - | - | -
r_2392No3 | pmet_r_2392 [cytoplasm] + 2.01288e-05 prot_Q08650 [cytoplasm] => CoA [endoplasmic reticulum membrane] + triglyceride (1-16:0, 2-16:1, 3-18:1) [endoplasmic reticulum membrane] | several | - | - | -
r_2376No2 | pmet_r_2376 [cytoplasm] + 2.01288e-05 prot_P53629 [cytoplasm] => CoA [endoplasmic reticulum membrane] + triglyceride (1-16:0, 2-16:1, 3-16:1) [endoplasmic reticulum membrane] | several | - | - | -
r_2376No3 | pmet_r_2376 [cytoplasm] + 2.01288e-05 prot_Q08650 [cytoplasm] => CoA [endoplasmic reticulum membrane] + triglyceride (1-16:0, 2-16:1, 3-16:1) [endoplasmic reticulum membrane] | several | - | - | -
r_3037No1 | 0.000155792 prot_P39105 [cytoplasm] + H2O [cell envelope] + phosphatidylcholine (1-18:1, 2-16:1) [cell envelope] => H+ [cell envelope] + palmitoleate [cell envelope] + 1-acylglycerophosphocholine (18:1) [cell envelope] | several | - | - | -
r_3107No1 | 1.58912e-06 prot_P36126 [cytoplasm] + H2O [cell envelope] + phosphatidylcholine (1-18:1, 2-16:1) [cell envelope] => choline [cell envelope] + H+ [cell envelope] + phosphatidate (1-18:1, 2-16:1) [cell envelope] | several | - | - | -
r_3319No1 | 5.17277e-08 prot_P36165 [cytoplasm] + H2O [lipid particle] + phosphatidylcholine (1-18:1, 2-16:1) [lipid particle] => H+ [lipid particle] + palmitoleate [lipid particle] + 1-acylglycerophosphocholine (18:1) [lipid particle] | several | - | - | -
r_2491No2 | pmet_r_2491 [cytoplasm] + 1.60565e-06 prot_P05375 [cytoplasm] => H+ [endoplasmic reticulum membrane] + S-adenosyl-L-homocysteine [endoplasmic reticulum membrane] + phosphatidyl-N-methylethanolamine (1-18:1, 2-16:1) [endoplasmic reticulum membrane] | several | - | - | -
arm_r_3049 | H2O [cell envelope] + phosphatidylethanolamine (1-18:1, 2-16:1) [cell envelope] => pmet_r_3049 [cytoplasm] | several | - | - | -
r_3049No1 | pmet_r_3049 [cytoplasm] + 0.000155792 prot_Q03674 [cytoplasm] => H+ [cell envelope] + palmitoleate [cell envelope] + 1-acylglycerophosphoethanolamine (18:1) [cell envelope] | several | - | - | -
r_3049No2 | pmet_r_3049 [cytoplasm] + 0.000155792 prot_P39105 [cytoplasm] => H+ [cell envelope] + palmitoleate [cell envelope] + 1-acylglycerophosphoethanolamine (18:1) [cell envelope] | several | - | - | -
r_3327No1 | 5.17277e-08 prot_P36165 [cytoplasm] + H2O [lipid particle] + phosphatidylethanolamine (1-18:1, 2-16:1) [lipid particle] => H+ [lipid particle] + palmitoleate [lipid particle] + 1-acylglycerophosphoethanolamine (18:1) [lipid particle] | several | - | - | -
r_2475No1 | 4.87329e-07 prot_P53037 [cytoplasm] + H+ [golgi membrane] + phosphatidyl-L-serine (1-18:1, 2-16:1) [golgi membrane] => CO2 [golgi membrane] + phosphatidylethanolamine (1-18:1, 2-16:1) [golgi membrane] | several | - | - | -
r_2467No1 | 4.87329e-07 prot_P39006 [cytoplasm] + H+ [mitochondrial membrane] + phosphatidyl-L-serine (1-18:1, 2-16:1) [mitochondrial membrane] => CO2 [mitochondrial membrane] + phosphatidylethanolamine (1-18:1, 2-16:1) [mitochondrial membrane] | several | - | - | -
r_2457No1 | 5.21159e-05 prot_P06197 [cytoplasm] + CDP-diacylglycerol (1-18:1, 2-16:1) [endoplasmic reticulum membrane] + myo-inositol [endoplasmic reticulum membrane] => H+ [endoplasmic reticulum membrane] + CMP [endoplasmic reticulum membrane] + 1-phosphatidyl-1D-myo-inositol (1-18:1, 2-16:1) [endoplasmic reticulum membrane] | several | - | - | -
1-phosphatidyl-1D-myo-inositol (1-18:1, 2-16:1) transport, ER membrane-Golgi membrane | 1-phosphatidyl-1D-myo-inositol (1-18:1, 2-16:1) [endoplasmic reticulum membrane] => 1-phosphatidyl-1D-myo-inositol (1-18:1, 2-16:1) [golgi membrane] | several | - | - | -
1-phosphatidyl-1D-myo-inositol (1-18:1, 2-16:1) transport, ER membrane-Golgi membrane (reversible) | 1-phosphatidyl-1D-myo-inositol (1-18:1, 2-16:1) [golgi membrane] => 1-phosphatidyl-1D-myo-inositol (1-18:1, 2-16:1) [endoplasmic reticulum membrane] | several | - | - | -
1-phosphatidyl-1D-myo-inositol (1-18:1, 2-16:1) transport, ER membrane-vacuolar membrane | 1-phosphatidyl-1D-myo-inositol (1-18:1, 2-16:1) [endoplasmic reticulum membrane] => 1-phosphatidyl-1D-myo-inositol (1-18:1, 2-16:1) [vacuolar membrane] | several | - | - | -
1-phosphatidyl-1D-myo-inositol (1-18:1, 2-16:1) transport, ER membrane-vacuolar membrane (reversible) | 1-phosphatidyl-1D-myo-inositol (1-18:1, 2-16:1) [vacuolar membrane] => 1-phosphatidyl-1D-myo-inositol (1-18:1, 2-16:1) [endoplasmic reticulum membrane] | several | - | - | -
1-phosphatidyl-1D-myo-inositol (1-18:1, 2-16:1) transport, ER membrane-cell envelope | 1-phosphatidyl-1D-myo-inositol (1-18:1, 2-16:1) [endoplasmic reticulum membrane] => 1-phosphatidyl-1D-myo-inositol (1-18:1, 2-16:1) [cell envelope] | several | - | - | -